One subsystem of ecYeast9-integrated (HanhanXioyoge/ECOMAP), a genome-scale metabolic model of Saccharomyces cerevisiae S288C: 1643 reactions and 286 genes (part 3 of 9).
The model file names no subsystems; reactions are grouped by the subsystem or pathway that their identifiers have in BiGG, VMH, KEGG or MetaCyc, so a group may be only a fragment of its pathway.

451. L-isoleucine transport
   H+ [extracellular] + L-isoleucine [extracellular] → H+ [cytoplasm] + L-isoleucine [cytoplasm]
   Genes: BAP2 [YBR068C] or TAT1 [YBR069C] or AGP1 [YCL025C] or BAP3 [YDR046C] or GAP1 [YKR039W]

452. L-sorbitol transport
   L-glucitol [extracellular] ⇌ L-glucitol [cytoplasm]
   Genes: HXT15 [YDL245C] or HXT13 [YEL069C] or HXT16 [YJR158W] or HXT17 [YNR072W]

453. L-sorbose transport
   L-sorbose [extracellular] ⇌ L-sorbose [cytoplasm]
   Genes: HXT15 [YDL245C] or HXT7 [YDR342C] or HXT6 [YDR343C] or HXT3 [YDR345C] or HXT13 [YEL069C] or HXT10 [YFL011W] or HXT4 [YHR092C] or HXT5 [YHR096C] or HXT8 [YJL214W] or HXT9 [YJL219W] or HXT16 [YJR158W] or HXT17 [YNR072W] or HXT11 [YOL156W]

454. mannan transport
   mannan [cytoplasm] ⇌ mannan [endoplasmic reticulum]

455. methionine transport
   L-methionine [mitochondrion] → L-methionine [cytoplasm]
   Genes: GNP1 [YDR508C]

456. L-methionine transport (reversible)
   H+ [cytoplasm] + L-methionine [cytoplasm] → H+ [extracellular] + L-methionine [extracellular]
   Genes: BAP2 [YBR068C] or AGP1 [YCL025C] or BAP3 [YDR046C] or GNP1 [YDR508C] or MUP1 [YGR055W] or MUP3 [YHL036W] or GAP1 [YKR039W]

457. L-methionine transport
   H+ [extracellular] + L-methionine [extracellular] → H+ [cytoplasm] + L-methionine [cytoplasm]
   Genes: BAP2 [YBR068C] or AGP1 [YCL025C] or BAP3 [YDR046C] or GNP1 [YDR508C] or MUP1 [YGR055W] or MUP3 [YHL036W] or GAP1 [YKR039W]

458. L-methionine transport, vacuoluar
   L-methionine [cytoplasm] ⇌ L-methionine [vacuole]

459. MIPC transport
   mannosylinositol phosphorylceramide A (C24) [Golgi] ⇌ mannosylinositol phosphorylceramide A (C24) [endoplasmic reticulum]

460. MIPC transport
   mannosylinositol phosphorylceramide B (C24) [Golgi] ⇌ mannosylinositol phosphorylceramide B (C24) [endoplasmic reticulum]

461. MIPC transport
   mannosylinositol phosphorylceramide B' (C24) [Golgi] ⇌ mannosylinositol phosphorylceramide B' (C24) [endoplasmic reticulum]

462. MIPC transport
   mannosylinositol phosphorylceramide C (C24) [Golgi] ⇌ mannosylinositol phosphorylceramide C (C24) [endoplasmic reticulum]

463. MIPC transport
   mannosylinositol phosphorylceramide D (C24) [Golgi] ⇌ mannosylinositol phosphorylceramide D (C24) [endoplasmic reticulum]

464. MIPC transport
   mannosylinositol phosphorylceramide A (C26) [Golgi] ⇌ mannosylinositol phosphorylceramide A (C26) [endoplasmic reticulum]

465. MIPC transport
   mannosylinositol phosphorylceramide B (C26) [Golgi] ⇌ mannosylinositol phosphorylceramide B (C26) [endoplasmic reticulum]

466. MIPC transport
   mannosylinositol phosphorylceramide B' (C26) [Golgi] ⇌ mannosylinositol phosphorylceramide B' (C26) [endoplasmic reticulum]

467. MIPC transport
   mannosylinositol phosphorylceramide C (C26) [Golgi] ⇌ mannosylinositol phosphorylceramide C (C26) [endoplasmic reticulum]

468. MIPC transport
   mannosylinositol phosphorylceramide D (C26) [Golgi] ⇌ mannosylinositol phosphorylceramide D (C26) [endoplasmic reticulum]

469. NADPH transport
   NADPH [cytoplasm] ⇌ NADPH [endoplasmic reticulum]

470. NH3 transport
   ammonium [cytoplasm] ⇌ ammonium [mitochondrion]

471. nicotinamide diffusion
   nicotinamide [cytoplasm] ⇌ nicotinamide [nucleus]

472. NMN transport
   NMN [extracellular] → NMN [cytoplasm]

473. NMN transport
   NMN [cytoplasm] ⇌ NMN [nucleus]

474. NMN transport
   NMN [cytoplasm] ⇌ NMN [peroxisome]

475. O2 transport
   oxygen [cytoplasm] ⇌ oxygen [endoplasmic reticulum]

476. O2 transport
   oxygen [cytoplasm] ⇌ oxygen [mitochondrion]

477. O2 transport
   oxygen [extracellular] ⇌ oxygen [cytoplasm]

478. O2 transport
   oxygen [cytoplasm] ⇌ oxygen [peroxisome]

479. octadecanoate (n-C18:0) transport
   stearate [extracellular] ⇌ stearate [cytoplasm]
   Genes: FAT1 [YBR041W]

480. octadecanoate (n-C18:0) transport
   stearate [cytoplasm] ⇌ stearate [peroxisome]
   Genes: PXA2 [YKL188C] and PXA1 [YPL147W]

481. stearate transport, cytoplasm-ER membrane
   stearate [cytoplasm] ⇌ stearate [endoplasmic reticulum membrane]

482. octadecanoate (n-C18:0) transport, cytoplasm-lipid particle
   stearate [cytoplasm] ⇌ stearate [lipid particle]

483. stearate transport, cell envelope-cytoplasm
   stearate [cell envelope] ⇌ stearate [cytoplasm]

484. stearate transport, mitochondrial membrane-cytoplasm
   stearate [mitochondrial membrane] ⇌ stearate [cytoplasm]

485. oxidized glutathione uniport
   glutathione disulfide [extracellular] → glutathione disulfide [cytoplasm]
   Genes: OPT1 [YJL212C]

486. oxidized thioredoxin transport
   TRX1 disulphide [cytoplasm] ⇌ TRX1 disulphide [peroxisome]

487. palmitoyl-CoA transport
   palmitoyl-CoA [cytoplasm] ⇌ palmitoyl-CoA [endoplasmic reticulum]

488. panthetheine 4'-phosphate transport
   pantetheine 4'-phosphate [cytoplasm] ⇌ pantetheine 4'-phosphate [mitochondrion]

489. PAP uniport
   adenosine 3',5'-bismonophosphate [extracellular] ⇌ adenosine 3',5'-bismonophosphate [cytoplasm]

490. adenosine 3',5'-bisphosphate transport
   adenosine 3',5'-bismonophosphate [cytoplasm] ⇌ adenosine 3',5'-bismonophosphate [mitochondrion]
   Genes: MRX21 [YPR011C]

491. phenylacetaldehyde transport
   phenylacetaldehyde [cytoplasm] ⇌ phenylacetaldehyde [extracellular]

492. phenylacetaldehyde transport
   phenylacetaldehyde [cytoplasm] ⇌ phenylacetaldehyde [mitochondrion]

493. phosphate transport
   phosphate [cytoplasm] ⇌ phosphate [vacuole]
   Genes: PHO91 [YNR013C]

494. protoporphyrinogen IX transport
   protoporphyrinogen [cytoplasm] ⇌ protoporphyrinogen [mitochondrion]

495. PRPP transport
   PRPP [cytoplasm] ⇌ PRPP [mitochondrion]

496. pyrophosphate transport
   diphosphate [cytoplasm] ⇌ diphosphate [mitochondrion]

497. quinolinate transport
   quinolinate [cytoplasm] ⇌ quinolinate [mitochondrion]

498. reduced thioredoxin transport
   TRX1 [cytoplasm] ⇌ TRX1 [peroxisome]

499. riboflavin transport
   riboflavin [extracellular] → riboflavin [cytoplasm]
   Genes: MCH5 [YOR306C]

500. riboflavin transport
   riboflavin [cytoplasm] → riboflavin [mitochondrion]

501. ribose transporter
   D-ribose [extracellular] → D-ribose [cytoplasm]
   Genes: HXT7 [YDR342C] or HXT4 [YHR092C]

502. S-adenosyl-L-homocysteine transport
   S-adenosyl-L-homocysteine [cytoplasm] ⇌ S-adenosyl-L-homocysteine [mitochondrion]

503. squalene transport
   squalene [cytoplasm] ⇌ squalene [endoplasmic reticulum]

504. squalene-2,3-epoxide transport
   (S)-2,3-epoxysqualene [endoplasmic reticulum] ⇌ (S)-2,3-epoxysqualene [cytoplasm]

505. succinate transport
   succinate [extracellular] ⇌ succinate [cytoplasm]

506. succinate transport
   phosphate [mitochondrion] + succinate [cytoplasm] → phosphate [cytoplasm] + succinate [mitochondrion]
   Genes: DIC1 [YLR348C]

507. succinate-fumarate transport
   fumarate [mitochondrion] + succinate [cytoplasm] → fumarate [cytoplasm] + succinate [mitochondrion]
   Genes: SFC1 [YJR095W]

508. thymidine transport
   thymidine [extracellular] ⇌ thymidine [cytoplasm]

509. tryptophol transport
   tryptophol [cytoplasm] ⇌ tryptophol [extracellular]

510. tryptophol transport
   tryptophol [cytoplasm] ⇌ tryptophol [mitochondrion]

511. water diffusion
   H2O [cytoplasm] ⇌ H2O [endoplasmic reticulum]
   Genes: AQY2 [YLL052C] or AQY1 [YPR192W]

512. water diffusion
   H2O [cytoplasm] ⇌ H2O [Golgi]

513. water diffusion
   H2O [cytoplasm] ⇌ H2O [mitochondrion]

514. water diffusion
   H2O [cytoplasm] ⇌ H2O [nucleus]

515. water diffusion
   H2O [cytoplasm] ⇌ H2O [peroxisome]

516. water diffusion
   H2O [cytoplasm] ⇌ H2O [vacuole]

517. xanthine transport
   9H-xanthine [extracellular] ⇌ 9H-xanthine [cytoplasm]

518. xanthosine transport
   xanthosine [extracellular] → xanthosine [cytoplasm]

519. xylitol transport
   xylitol [extracellular] ⇌ xylitol [cytoplasm]
   Genes: HXT15 [YDL245C] or FPS1 [YLL043W]

520. coenzyme A: cytoplasm to LP
   CoA [cytoplasm] ⇌ CoA [lipid particle]

521. proton leak
   H+ [cytoplasm] → H+ [mitochondrion]

522. 14-demethyllanosterol transport
   14-demethyllanosterol [extracellular] ⇌ 14-demethyllanosterol [cytoplasm]

523. C-4 sterol methyl oxidase (4,4-dimethylzymosterol), EC 1.14.13.72
   14-demethyllanosterol [cytoplasm] + 5 H+ [cytoplasm] + 3 oxygen [cytoplasm] + 6 Ferrocytochrome b5 [endoplasmic reticulum membrane] → 4beta-methylzymosterol-4alpha-carboxylic acid [cytoplasm] + 4 H2O [cytoplasm] + 6 Ferricytochrome b5 [endoplasmic reticulum membrane]
   Genes: ERG25 [YGR060W]

524. ergosta-5,7,22,24(28)-tetraen-3beta-ol transport
   ergosta-5,7,22,24(28)-tetraen-3beta-ol [extracellular] ⇌ ergosta-5,7,22,24(28)-tetraen-3beta-ol [cytoplasm]

525. ergosta-5,6,22,24,(28)-tetraen-3beta-ol transport
   ergosta-5,7,22,24(28)-tetraen-3beta-ol [cytoplasm] ⇌ ergosta-5,7,22,24(28)-tetraen-3beta-ol [endoplasmic reticulum]

526. octanoate (n-C8:0) transport
   octanoate [extracellular] ⇌ octanoate [cytoplasm]

527. fatty acid transport
   octanoate [cytoplasm] ⇌ octanoate [peroxisome]

528. decanoate (n-C10:0) transport
   decanoate [extracellular] ⇌ decanoate [cytoplasm]

529. fatty acid transport
   decanoate [cytoplasm] ⇌ decanoate [peroxisome]
   Genes: FAT1 [YBR041W]

530. laurate (n-C12:0) transport
   laurate [extracellular] ⇌ laurate [cytoplasm]
   Genes: FAT1 [YBR041W]

531. fatty acid transport
   laurate [cytoplasm] ⇌ laurate [peroxisome]
   Genes: PXA2 [YKL188C] and PXA1 [YPL147W]

532. laurate transport, cytoplasm-ER membrane
   laurate [cytoplasm] ⇌ laurate [endoplasmic reticulum membrane]

533. laurate transport, ER membrane-lipid particle
   laurate [endoplasmic reticulum membrane] ⇌ laurate [lipid particle]

534. butyrate (n-C4:0) transport
   butyrate [extracellular] ⇌ butyrate [cytoplasm]
   Genes: AQR1 [YNL065W]

535. butyrate (n-C4:0) transport, cytoplasm-peroxisome
   butyrate [cytoplasm] ⇌ butyrate [peroxisome]

536. hexanoate (n-C6:0) transport
   hexanoate [extracellular] ⇌ hexanoate [cytoplasm]
   Genes: AQR1 [YNL065W]

537. hexanoate (n-C6:0) transport, cytoplasm-peroxisome
   hexanoate [cytoplasm] ⇌ hexanoate [peroxisome]

538. octadecenoate (n-C18:1) transport
   oleate [extracellular] ⇌ oleate [cytoplasm]
   Genes: FAT1 [YBR041W]

539. octadecenoate (n-C18:1) transport, cytoplasm-peroxisome
   oleate [cytoplasm] ⇌ oleate [peroxisome]
   Genes: PXA2 [YKL188C] and PXA1 [YPL147W]

540. oleate transport, cytoplasm-ER membrane
   oleate [cytoplasm] ⇌ oleate [endoplasmic reticulum membrane]

541. octadecenoate (n-C18:1) transport, cytoplasm-lipid particle
   oleate [cytoplasm] ⇌ oleate [lipid particle]

542. oleate transport, cell envelope-cytoplasm
   oleate [cell envelope] ⇌ oleate [cytoplasm]

543. oleate transport
   oleate [cytoplasm] ⇌ oleate [mitochondrion]

544. fatty acyl-CoA transport via ABC system (C12:0)
   ATP [cytoplasm] + H2O [cytoplasm] + lauroyl-CoA [cytoplasm] → ADP [cytoplasm] + H+ [cytoplasm] + lauroyl-CoA [peroxisome] + phosphate [cytoplasm]
   Genes: PXA2 [YKL188C] and PXA1 [YPL147W]

545. fatty acyl-CoA transport via ABC system (C14:0)
   ATP [cytoplasm] + H2O [cytoplasm] + myristoyl-CoA [cytoplasm] → ADP [cytoplasm] + H+ [cytoplasm] + myristoyl-CoA [peroxisome] + phosphate [cytoplasm]
   Genes: PXA2 [YKL188C] and PXA1 [YPL147W]

546. fatty acyl-CoA transport via ABC system (C16:0)
   ATP [cytoplasm] + H2O [cytoplasm] + palmitoyl-CoA [cytoplasm] → ADP [cytoplasm] + H+ [cytoplasm] + palmitoyl-CoA [peroxisome] + phosphate [cytoplasm]
   Genes: PXA2 [YKL188C] and PXA1 [YPL147W]

547. fatty acyl-CoA transport via ABC system (C16:1)
   ATP [cytoplasm] + H2O [cytoplasm] + palmitoleoyl-CoA(4-) [cytoplasm] → ADP [cytoplasm] + H+ [cytoplasm] + phosphate [cytoplasm] + palmitoleoyl-CoA(4-) [peroxisome]
   Genes: PXA2 [YKL188C] and PXA1 [YPL147W]

548. fatty acyl-CoA transport via ABC system (C18:0)
   ATP [cytoplasm] + H2O [cytoplasm] + stearoyl-CoA [cytoplasm] → ADP [cytoplasm] + H+ [cytoplasm] + phosphate [cytoplasm] + stearoyl-CoA [peroxisome]
   Genes: PXA2 [YKL188C] and PXA1 [YPL147W]

549. fatty acyl-CoA transport via ABC system (C18:1)
   ATP [cytoplasm] + H2O [cytoplasm] + oleoyl-CoA [cytoplasm] → ADP [cytoplasm] + H+ [cytoplasm] + oleoyl-CoA [peroxisome] + phosphate [cytoplasm]
   Genes: PXA2 [YKL188C] and PXA1 [YPL147W]

550. malonyl-CoA transport, cytoplasm-ER membrane
   malonyl-CoA [cytoplasm] ⇌ malonyl-CoA [endoplasmic reticulum membrane]

551. lauroyl-CoA transport, cytoplasm-ER membrane
   lauroyl-CoA [cytoplasm] ⇌ lauroyl-CoA [endoplasmic reticulum membrane]

552. myristoyl-CoA transport, cytoplasm-ER membrane
   myristoyl-CoA [cytoplasm] ⇌ myristoyl-CoA [endoplasmic reticulum membrane]

553. palmitoyl-CoA transport, cytoplasm-ER membrane
   palmitoyl-CoA [cytoplasm] ⇌ palmitoyl-CoA [endoplasmic reticulum membrane]

554. palmitoleoyl-CoA transport, cytoplasm-ER membrane
   palmitoleoyl-CoA(4-) [cytoplasm] ⇌ palmitoleoyl-CoA(4-) [endoplasmic reticulum membrane]

555. stearoyl-CoA transport, cytoplasm-ER membrane
   stearoyl-CoA [cytoplasm] ⇌ stearoyl-CoA [endoplasmic reticulum membrane]

556. oleoyl-CoA transport, cytoplasm-ER membrane
   oleoyl-CoA [cytoplasm] ⇌ oleoyl-CoA [endoplasmic reticulum membrane]

557. H+ transport, cytoplasm-ER membrane
   H+ [cytoplasm] ⇌ H+ [endoplasmic reticulum membrane]

558. H2O transport, cytoplasm-ER membrane
   H2O [cytoplasm] ⇌ H2O [endoplasmic reticulum membrane]
   Genes: AQY2 [YLL052C] or AQY1 [YPR192W]

559. CO2 transport, cytoplasm-ER membrane
   CO2 [cytoplasm] ⇌ CO2 [endoplasmic reticulum membrane]

560. coenzyme A transport, cytoplasm-ER membrane
   CoA [cytoplasm] ⇌ CoA [endoplasmic reticulum membrane]

561. NADPH transport, cytoplasm-ER membrane
   NADPH [cytoplasm] ⇌ NADPH [endoplasmic reticulum membrane]

562. O2 transport, cytoplasm-ER membrane
   oxygen [cytoplasm] ⇌ oxygen [endoplasmic reticulum membrane]

563. NADH transport, cytoplasm-ER membrane
   NADH [cytoplasm] ⇌ NADH [endoplasmic reticulum membrane]

564. NAD transport, cytoplasm-ER membrane
   NAD [cytoplasm] ⇌ NAD [endoplasmic reticulum membrane]

565. glycerol 3-phosphate transport, cytoplasm-ER membrane
   glycerol 3-phosphate [cytoplasm] ⇌ glycerol 3-phosphate [endoplasmic reticulum membrane]

566. diphosphate transport, cytoplasm-ER membrane
   diphosphate [cytoplasm] ⇌ diphosphate [endoplasmic reticulum membrane]

567. phosphate transport, cytoplasm-ER membrane
   phosphate [cytoplasm] ⇌ phosphate [endoplasmic reticulum membrane]

568. CTP transport, cytoplasm-ER membrane
   CTP [cytoplasm] ⇌ CTP [endoplasmic reticulum membrane]

569. CDP transport, cytoplasm-ER membrane
   CDP [cytoplasm] ⇌ CDP [endoplasmic reticulum membrane]

570. CMP transport, cytoplasm-ER membrane
   CMP [cytoplasm] ⇌ CMP [endoplasmic reticulum membrane]

571. CDP-ethanolamine transport, cytoplasm-ER membrane
   CDP-ethanolamine [cytoplasm] ⇌ CDP-ethanolamine [endoplasmic reticulum membrane]

572. CDP-choline transport, cytoplasm-ER membrane
   CDP-choline [cytoplasm] ⇌ CDP-choline [endoplasmic reticulum membrane]

573. ATP transport, cytoplasm-ER membrane
   ATP [cytoplasm] ⇌ ATP [endoplasmic reticulum membrane]

574. AMP transport, cytoplasm-ER membrane
   AMP [cytoplasm] ⇌ AMP [endoplasmic reticulum membrane]

575. S-adenosyl-L-homocysteine transport, cytoplasm-ER membrane
   S-adenosyl-L-homocysteine [cytoplasm] ⇌ S-adenosyl-L-homocysteine [endoplasmic reticulum membrane]

576. 1-phosphatidyl-1D-myo-inositol (1-16:0, 2-16:1) transport, cytoplasm-ER membrane
   1-phosphatidyl-1D-myo-inositol (1-16:0, 2-16:1) [cytoplasm] ⇌ 1-phosphatidyl-1D-myo-inositol (1-16:0, 2-16:1) [endoplasmic reticulum membrane]

577. 1-phosphatidyl-1D-myo-inositol (1-16:0, 2-16:1) transport, ER membrane-Golgi membrane
   1-phosphatidyl-1D-myo-inositol (1-16:0, 2-16:1) [endoplasmic reticulum membrane] ⇌ 1-phosphatidyl-1D-myo-inositol (1-16:0, 2-16:1) [Golgi membrane]

578. inositolphosphotransferase (PI (1-16:0, 2-16:1) MIPC-A (C24)), EC 2.-.-.-
   mannosylinositol phosphorylceramide A (C24) [Golgi] + 1-phosphatidyl-1D-myo-inositol (1-16:0, 2-16:1) [Golgi membrane] → inositol phosphomannosylinositol phosphoceramide A (C24) [Golgi] + diglyceride (1-16:0, 2-16:1) [Golgi membrane]
   Genes: IPT1 [YDR072C]

579. inositol phosphomannosylinositol phosphoceramide A (C24) [Golgi] SLIME rxn
   inositol phosphomannosylinositol phosphoceramide A (C24) [Golgi] → 1.29853 inositol phosphomannosylinositol phosphoceramide backbone [Golgi] + 0.284483 C18:0 chain [cytoplasm] + 0.368644 C24:0 chain [cytoplasm]

580. inositol phosphomannosylinositol phosphoceramide transport
   inositol phosphomannosylinositol phosphoceramide backbone [Golgi] → inositol phosphomannosylinositol phosphoceramide backbone [cytoplasm]

581. M(IP)2C transport
   inositol phosphomannosylinositol phosphoceramide A (C24) [Golgi] ⇌ inositol phosphomannosylinositol phosphoceramide A (C24) [endoplasmic reticulum]

582. inositolphosphotransferase (PI (1-16:0, 2-16:1) MIPC-A (C26)), EC 2.-.-.-
   mannosylinositol phosphorylceramide A (C26) [Golgi] + 1-phosphatidyl-1D-myo-inositol (1-16:0, 2-16:1) [Golgi membrane] → inositol phosphomannosylinositol phosphoceramide A (C26) [Golgi] + diglyceride (1-16:0, 2-16:1) [Golgi membrane]
   Genes: IPT1 [YDR072C]

583. inositol phosphomannosylinositol phosphoceramide A (C26) [Golgi] SLIME rxn
   inositol phosphomannosylinositol phosphoceramide A (C26) [Golgi] → 1.32658 inositol phosphomannosylinositol phosphoceramide backbone [Golgi] + 0.284483 C18:0 chain [cytoplasm] + 0.396698 C26:0 chain [cytoplasm]

584. M(IP)2C transport
   inositol phosphomannosylinositol phosphoceramide A (C26) [Golgi] ⇌ inositol phosphomannosylinositol phosphoceramide A (C26) [endoplasmic reticulum]

585. inositolphosphotransferase (PI (1-16:0, 2-16:1) MIPC-B' (C24)), EC 2.-.-.-
   mannosylinositol phosphorylceramide B' (C24) [Golgi] + 1-phosphatidyl-1D-myo-inositol (1-16:0, 2-16:1) [Golgi membrane] → inositol phosphomannosylinositol phosphoceramide B' (C24) [Golgi] + diglyceride (1-16:0, 2-16:1) [Golgi membrane]
   Genes: IPT1 [YDR072C]

586. inositol phosphomannosylinositol phosphoceramide B' (C24) [Golgi] SLIME rxn
   inositol phosphomannosylinositol phosphoceramide B' (C24) [Golgi] → 1.31453 inositol phosphomannosylinositol phosphoceramide backbone [Golgi] + 0.284483 C18:0 chain [cytoplasm] + 0.368644 C24:0 chain [cytoplasm]

587. M(IP)2C transport
   inositol phosphomannosylinositol phosphoceramide B' (C24) [Golgi] ⇌ inositol phosphomannosylinositol phosphoceramide B' (C24) [endoplasmic reticulum]

588. inositolphosphotransferase (PI (1-16:0, 2-16:1) MIPC-B' (C26)), EC 2.-.-.-
   mannosylinositol phosphorylceramide B' (C26) [Golgi] + 1-phosphatidyl-1D-myo-inositol (1-16:0, 2-16:1) [Golgi membrane] → inositol phosphomannosylinositol phosphoceramide B' (C26) [Golgi] + diglyceride (1-16:0, 2-16:1) [Golgi membrane]
   Genes: IPT1 [YDR072C]

589. inositol phosphomannosylinositol phosphoceramide B' (C26) [Golgi] SLIME rxn
   inositol phosphomannosylinositol phosphoceramide B' (C26) [Golgi] → 1.34258 inositol phosphomannosylinositol phosphoceramide backbone [Golgi] + 0.284483 C18:0 chain [cytoplasm] + 0.396698 C26:0 chain [cytoplasm]

590. M(IP)2C transport
   inositol phosphomannosylinositol phosphoceramide B' (C26) [Golgi] ⇌ inositol phosphomannosylinositol phosphoceramide B' (C26) [endoplasmic reticulum]

591. inositolphosphotransferase (PI (1-16:0, 2-16:1) MIPC-B (C24)), EC 2.-.-.-
   mannosylinositol phosphorylceramide B (C24) [Golgi] + 1-phosphatidyl-1D-myo-inositol (1-16:0, 2-16:1) [Golgi membrane] → inositol phosphomannosylinositol phosphoceramide B (C24) [Golgi] + diglyceride (1-16:0, 2-16:1) [Golgi membrane]
   Genes: IPT1 [YDR072C]

592. inositol phosphomannosylinositol phosphoceramide B (C24) [Golgi] SLIME rxn
   inositol phosphomannosylinositol phosphoceramide B (C24) [Golgi] → 1.31453 inositol phosphomannosylinositol phosphoceramide backbone [Golgi] + 0.284483 C18:0 chain [cytoplasm] + 0.368644 C24:0 chain [cytoplasm]

593. M(IP)2C transport
   inositol phosphomannosylinositol phosphoceramide B (C24) [Golgi] ⇌ inositol phosphomannosylinositol phosphoceramide B (C24) [endoplasmic reticulum]

594. inositolphosphotransferase (PI (1-16:0, 2-16:1) MIPC-B (C26)), EC 2.-.-.-
   mannosylinositol phosphorylceramide B (C26) [Golgi] + 1-phosphatidyl-1D-myo-inositol (1-16:0, 2-16:1) [Golgi membrane] → inositol phosphomannosylinositol phosphoceramide B (C26) [Golgi] + diglyceride (1-16:0, 2-16:1) [Golgi membrane]
   Genes: IPT1 [YDR072C]

595. inositol phosphomannosylinositol phosphoceramide B (C26) [Golgi] SLIME rxn
   inositol phosphomannosylinositol phosphoceramide B (C26) [Golgi] → 1.34258 inositol phosphomannosylinositol phosphoceramide backbone [Golgi] + 0.284483 C18:0 chain [cytoplasm] + 0.396698 C26:0 chain [cytoplasm]

596. M(IP)2C transport
   inositol phosphomannosylinositol phosphoceramide B (C26) [Golgi] ⇌ inositol phosphomannosylinositol phosphoceramide B (C26) [endoplasmic reticulum]

597. inositolphosphotransferase (PI (1-16:0, 2-16:1) MIPC-C (C24)), EC 2.-.-.-
   mannosylinositol phosphorylceramide C (C24) [Golgi] + 1-phosphatidyl-1D-myo-inositol (1-16:0, 2-16:1) [Golgi membrane] → inositol phosphomannosylinositol phosphoceramide C (C24) [Golgi] + diglyceride (1-16:0, 2-16:1) [Golgi membrane]
   Genes: IPT1 [YDR072C]

598. inositol phosphomannosylinositol phosphoceramide C (C24) [Golgi] SLIME rxn
   inositol phosphomannosylinositol phosphoceramide C (C24) [Golgi] → 1.33053 inositol phosphomannosylinositol phosphoceramide backbone [Golgi] + 0.284483 C18:0 chain [cytoplasm] + 0.368644 C24:0 chain [cytoplasm]

599. M(IP)2C transport
   inositol phosphomannosylinositol phosphoceramide C (C24) [Golgi] ⇌ inositol phosphomannosylinositol phosphoceramide C (C24) [endoplasmic reticulum]

600. inositolphosphotransferase (PI (1-16:0, 2-16:1) MIPC-C (C26)), EC 2.-.-.-
   mannosylinositol phosphorylceramide C (C26) [Golgi] + 1-phosphatidyl-1D-myo-inositol (1-16:0, 2-16:1) [Golgi membrane] → inositol phosphomannosylinositol phosphoceramide C (C26) [Golgi] + diglyceride (1-16:0, 2-16:1) [Golgi membrane]
   Genes: IPT1 [YDR072C]

601. inositol phosphomannosylinositol phosphoceramide C (C26) [Golgi] SLIME rxn
   inositol phosphomannosylinositol phosphoceramide C (C26) [Golgi] → 1.35858 inositol phosphomannosylinositol phosphoceramide backbone [Golgi] + 0.284483 C18:0 chain [cytoplasm] + 0.396698 C26:0 chain [cytoplasm]

602. M(IP)2C transport
   inositol phosphomannosylinositol phosphoceramide C (C26) [Golgi] ⇌ inositol phosphomannosylinositol phosphoceramide C (C26) [endoplasmic reticulum]

603. inositolphosphotransferase (PI (1-16:0, 2-16:1) MIPC-D (C24)), EC 2.-.-.-
   mannosylinositol phosphorylceramide D (C24) [Golgi] + 1-phosphatidyl-1D-myo-inositol (1-16:0, 2-16:1) [Golgi membrane] → inositol phosphomannosylinositol phosphoceramide D (C24) [Golgi] + diglyceride (1-16:0, 2-16:1) [Golgi membrane]
   Genes: IPT1 [YDR072C]

604. inositol phosphomannosylinositol phosphoceramide D (C24) [Golgi] SLIME rxn
   inositol phosphomannosylinositol phosphoceramide D (C24) [Golgi] → 1.34653 inositol phosphomannosylinositol phosphoceramide backbone [Golgi] + 0.284483 C18:0 chain [cytoplasm] + 0.368644 C24:0 chain [cytoplasm]

605. M(IP)2C transport
   inositol phosphomannosylinositol phosphoceramide D (C24) [Golgi] ⇌ inositol phosphomannosylinositol phosphoceramide D (C24) [endoplasmic reticulum]

606. inositolphosphotransferase (PI (1-16:0, 2-16:1) MIPC-D (C26)), EC 2.-.-.-
   mannosylinositol phosphorylceramide D (C26) [Golgi] + 1-phosphatidyl-1D-myo-inositol (1-16:0, 2-16:1) [Golgi membrane] → inositol phosphomannosylinositol phosphoceramide D (C26) [Golgi] + diglyceride (1-16:0, 2-16:1) [Golgi membrane]
   Genes: IPT1 [YDR072C]

607. inositol phosphomannosylinositol phosphoceramide D (C26) [Golgi] SLIME rxn
   inositol phosphomannosylinositol phosphoceramide D (C26) [Golgi] → 1.37458 inositol phosphomannosylinositol phosphoceramide backbone [Golgi] + 0.284483 C18:0 chain [cytoplasm] + 0.396698 C26:0 chain [cytoplasm]

608. M(IP)2C transport
   inositol phosphomannosylinositol phosphoceramide D (C26) [Golgi] ⇌ inositol phosphomannosylinositol phosphoceramide D (C26) [endoplasmic reticulum]

609. IPC synthase (PI (1-16:0, 2-16:1) ceramide-1 (C24)), EC 2.-.-.-
   ceramide-1 (C24) [Golgi] + 1-phosphatidyl-1D-myo-inositol (1-16:0, 2-16:1) [Golgi membrane] → inositol-P-ceramide A (C24) [Golgi] + diglyceride (1-16:0, 2-16:1) [Golgi membrane]
   Genes: KEI1 [YDR367W] and AUR1 [YKL004W]

610. inositol-P-ceramide A (C24) [Golgi] SLIME rxn
   inositol-P-ceramide A (C24) [Golgi] → 0.894264 inositol-P-ceramide backbone [Golgi] + 0.284483 C18:0 chain [cytoplasm] + 0.368644 C24:0 chain [cytoplasm]

611. IPC transport
   inositol-P-ceramide A (C24) [Golgi] ⇌ inositol-P-ceramide A (C24) [endoplasmic reticulum]

612. IPC synthase (PI (1-16:0, 2-16:1) ceramide-1 (C26)), EC 2.-.-.-
   ceramide-1 (C26) [Golgi] + 1-phosphatidyl-1D-myo-inositol (1-16:0, 2-16:1) [Golgi membrane] → inositol-P-ceramide A (C26) [Golgi] + diglyceride (1-16:0, 2-16:1) [Golgi membrane]
   Genes: KEI1 [YDR367W] and AUR1 [YKL004W]

613. inositol-P-ceramide A (C26) [Golgi] SLIME rxn
   inositol-P-ceramide A (C26) [Golgi] → 0.922318 inositol-P-ceramide backbone [Golgi] + 0.284483 C18:0 chain [cytoplasm] + 0.396698 C26:0 chain [cytoplasm]

614. IPC transport
   inositol-P-ceramide A (C26) [Golgi] ⇌ inositol-P-ceramide A (C26) [endoplasmic reticulum]

615. IPC synthase (PI (1-16:0, 2-16:1) ceramide-2 (C24)), EC 2.-.-.-
   ceramide-2 (C24) [Golgi] + 1-phosphatidyl-1D-myo-inositol (1-16:0, 2-16:1) [Golgi membrane] → inositol-P-ceramide B (C24) [Golgi] + diglyceride (1-16:0, 2-16:1) [Golgi membrane]
   Genes: KEI1 [YDR367W] and AUR1 [YKL004W]

616. inositol-P-ceramide B (C24) [Golgi] SLIME rxn
   inositol-P-ceramide B (C24) [Golgi] → 0.910264 inositol-P-ceramide backbone [Golgi] + 0.284483 C18:0 chain [cytoplasm] + 0.368644 C24:0 chain [cytoplasm]

617. IPC transport
   inositol-P-ceramide B (C24) [Golgi] ⇌ inositol-P-ceramide B (C24) [endoplasmic reticulum]

618. IPC synthase (PI (1-16:0, 2-16:1) ceramide-2 (C26)), EC 2.-.-.-
   ceramide-2 (C26) [Golgi] + 1-phosphatidyl-1D-myo-inositol (1-16:0, 2-16:1) [Golgi membrane] → inositol-P-ceramide B (C26) [Golgi] + diglyceride (1-16:0, 2-16:1) [Golgi membrane]
   Genes: KEI1 [YDR367W] and AUR1 [YKL004W]

619. inositol-P-ceramide B (C26) [Golgi] SLIME rxn
   inositol-P-ceramide B (C26) [Golgi] → 0.938317 inositol-P-ceramide backbone [Golgi] + 0.284483 C18:0 chain [cytoplasm] + 0.396698 C26:0 chain [cytoplasm]

620. IPC transport
   inositol-P-ceramide B (C26) [Golgi] ⇌ inositol-P-ceramide B (C26) [endoplasmic reticulum]

621. IPC synthase (PI (1-16:0, 2-16:1) ceramide-4 (C24)), EC 2.-.-.-
   ceramide-4 (C24) [Golgi] + 1-phosphatidyl-1D-myo-inositol (1-16:0, 2-16:1) [Golgi membrane] → inositol-P-ceramide D (C24) [Golgi] + diglyceride (1-16:0, 2-16:1) [Golgi membrane]
   Genes: KEI1 [YDR367W] and AUR1 [YKL004W]

622. inositol-P-ceramide D (C24) [Golgi] SLIME rxn
   inositol-P-ceramide D (C24) [Golgi] → 0.942262 inositol-P-ceramide backbone [Golgi] + 0.284483 C18:0 chain [cytoplasm] + 0.368644 C24:0 chain [cytoplasm]

623. IPC transport
   inositol-P-ceramide D (C24) [Golgi] ⇌ inositol-P-ceramide D (C24) [endoplasmic reticulum]

624. IPC synthase (PI (1-16:0, 2-16:1) ceramide-4 (C26)), EC 2.-.-.-
   ceramide-4 (C26) [Golgi] + 1-phosphatidyl-1D-myo-inositol (1-16:0, 2-16:1) [Golgi membrane] → inositol-P-ceramide D (C26) [Golgi] + diglyceride (1-16:0, 2-16:1) [Golgi membrane]
   Genes: KEI1 [YDR367W] and AUR1 [YKL004W]

625. inositol-P-ceramide D (C26) [Golgi] SLIME rxn
   inositol-P-ceramide D (C26) [Golgi] → 0.970316 inositol-P-ceramide backbone [Golgi] + 0.284483 C18:0 chain [cytoplasm] + 0.396698 C26:0 chain [cytoplasm]

626. IPC transport
   inositol-P-ceramide D (C26) [Golgi] ⇌ inositol-P-ceramide D (C26) [endoplasmic reticulum]

627. 1-phosphatidyl-1D-myo-inositol (1-16:0, 2-16:1) transport, ER membrane-vacuolar membrane
   1-phosphatidyl-1D-myo-inositol (1-16:0, 2-16:1) [endoplasmic reticulum membrane] ⇌ 1-phosphatidyl-1D-myo-inositol (1-16:0, 2-16:1) [vacuolar membrane]

628. 1-phosphatidyl-1D-myo-inositol (1-16:0, 2-16:1) transport, ER membrane-cell envelope
   1-phosphatidyl-1D-myo-inositol (1-16:0, 2-16:1) [endoplasmic reticulum membrane] ⇌ 1-phosphatidyl-1D-myo-inositol (1-16:0, 2-16:1) [cell envelope]

629. 1-phosphatidyl-1D-myo-inositol (1-16:0, 2-16:1) transport, ER membrane-nucleus
   1-phosphatidyl-1D-myo-inositol (1-16:0, 2-16:1) [endoplasmic reticulum membrane] ⇌ 1-phosphatidyl-1D-myo-inositol (1-16:0, 2-16:1) [nucleus]

630. 1-phosphatidyl-1D-myo-inositol (1-16:1, 2-16:1) transport, cytoplasm-ER membrane
   1-phosphatidyl-1D-myo-inositol (1-16:1, 2-16:1) [cytoplasm] ⇌ 1-phosphatidyl-1D-myo-inositol (1-16:1, 2-16:1) [endoplasmic reticulum membrane]

631. 1-phosphatidyl-1D-myo-inositol (1-16:1, 2-16:1) transport, ER membrane-Golgi membrane
   1-phosphatidyl-1D-myo-inositol (1-16:1, 2-16:1) [endoplasmic reticulum membrane] ⇌ 1-phosphatidyl-1D-myo-inositol (1-16:1, 2-16:1) [Golgi membrane]

632. inositolphosphotransferase (PI (1-16:1, 2-16:1) MIPC-A (C24)), EC 2.-.-.-
   mannosylinositol phosphorylceramide A (C24) [Golgi] + 1-phosphatidyl-1D-myo-inositol (1-16:1, 2-16:1) [Golgi membrane] → inositol phosphomannosylinositol phosphoceramide A (C24) [Golgi] + diglyceride (1-16:1, 2-16:1) [Golgi membrane]
   Genes: IPT1 [YDR072C]

633. inositolphosphotransferase (PI (1-16:1, 2-16:1) MIPC-A (C26)), EC 2.-.-.-
   mannosylinositol phosphorylceramide A (C26) [Golgi] + 1-phosphatidyl-1D-myo-inositol (1-16:1, 2-16:1) [Golgi membrane] → inositol phosphomannosylinositol phosphoceramide A (C26) [Golgi] + diglyceride (1-16:1, 2-16:1) [Golgi membrane]
   Genes: IPT1 [YDR072C]

634. inositolphosphotransferase (PI (1-16:1, 2-16:1) MIPC-B' (C24)), EC 2.-.-.-
   mannosylinositol phosphorylceramide B' (C24) [Golgi] + 1-phosphatidyl-1D-myo-inositol (1-16:1, 2-16:1) [Golgi membrane] → inositol phosphomannosylinositol phosphoceramide B' (C24) [Golgi] + diglyceride (1-16:1, 2-16:1) [Golgi membrane]
   Genes: IPT1 [YDR072C]

635. inositolphosphotransferase (PI (1-16:1, 2-16:1) MIPC-B' (C26)), EC 2.-.-.-
   mannosylinositol phosphorylceramide B' (C26) [Golgi] + 1-phosphatidyl-1D-myo-inositol (1-16:1, 2-16:1) [Golgi membrane] → inositol phosphomannosylinositol phosphoceramide B' (C26) [Golgi] + diglyceride (1-16:1, 2-16:1) [Golgi membrane]
   Genes: IPT1 [YDR072C]

636. inositolphosphotransferase (PI (1-16:1, 2-16:1) MIPC-B (C24)), EC 2.-.-.-
   mannosylinositol phosphorylceramide B (C24) [Golgi] + 1-phosphatidyl-1D-myo-inositol (1-16:1, 2-16:1) [Golgi membrane] → inositol phosphomannosylinositol phosphoceramide B (C24) [Golgi] + diglyceride (1-16:1, 2-16:1) [Golgi membrane]
   Genes: IPT1 [YDR072C]

637. inositolphosphotransferase (PI (1-16:1, 2-16:1) MIPC-B (C26)), EC 2.-.-.-
   mannosylinositol phosphorylceramide B (C26) [Golgi] + 1-phosphatidyl-1D-myo-inositol (1-16:1, 2-16:1) [Golgi membrane] → inositol phosphomannosylinositol phosphoceramide B (C26) [Golgi] + diglyceride (1-16:1, 2-16:1) [Golgi membrane]
   Genes: IPT1 [YDR072C]

638. inositolphosphotransferase (PI (1-16:1, 2-16:1) MIPC-C (C24)), EC 2.-.-.-
   mannosylinositol phosphorylceramide C (C24) [Golgi] + 1-phosphatidyl-1D-myo-inositol (1-16:1, 2-16:1) [Golgi membrane] → inositol phosphomannosylinositol phosphoceramide C (C24) [Golgi] + diglyceride (1-16:1, 2-16:1) [Golgi membrane]
   Genes: IPT1 [YDR072C]

639. inositolphosphotransferase (PI (1-16:1, 2-16:1) MIPC-C (C26)), EC 2.-.-.-
   mannosylinositol phosphorylceramide C (C26) [Golgi] + 1-phosphatidyl-1D-myo-inositol (1-16:1, 2-16:1) [Golgi membrane] → inositol phosphomannosylinositol phosphoceramide C (C26) [Golgi] + diglyceride (1-16:1, 2-16:1) [Golgi membrane]
   Genes: IPT1 [YDR072C]

640. inositolphosphotransferase (PI (1-16:1, 2-16:1) MIPC-D (C24)), EC 2.-.-.-
   mannosylinositol phosphorylceramide D (C24) [Golgi] + 1-phosphatidyl-1D-myo-inositol (1-16:1, 2-16:1) [Golgi membrane] → inositol phosphomannosylinositol phosphoceramide D (C24) [Golgi] + diglyceride (1-16:1, 2-16:1) [Golgi membrane]
   Genes: IPT1 [YDR072C]

641. inositolphosphotransferase (PI (1-16:1, 2-16:1) MIPC-D (C26)), EC 2.-.-.-
   mannosylinositol phosphorylceramide D (C26) [Golgi] + 1-phosphatidyl-1D-myo-inositol (1-16:1, 2-16:1) [Golgi membrane] → inositol phosphomannosylinositol phosphoceramide D (C26) [Golgi] + diglyceride (1-16:1, 2-16:1) [Golgi membrane]
   Genes: IPT1 [YDR072C]

642. IPC synthase (PI (1-16:1, 2-16:1) ceramide-1 (C24)), EC 2.-.-.-
   ceramide-1 (C24) [Golgi] + 1-phosphatidyl-1D-myo-inositol (1-16:1, 2-16:1) [Golgi membrane] → inositol-P-ceramide A (C24) [Golgi] + diglyceride (1-16:1, 2-16:1) [Golgi membrane]
   Genes: KEI1 [YDR367W] and AUR1 [YKL004W]

643. IPC synthase (PI (1-16:1, 2-16:1) ceramide-1 (C26)), EC 2.-.-.-
   ceramide-1 (C26) [Golgi] + 1-phosphatidyl-1D-myo-inositol (1-16:1, 2-16:1) [Golgi membrane] → inositol-P-ceramide A (C26) [Golgi] + diglyceride (1-16:1, 2-16:1) [Golgi membrane]
   Genes: KEI1 [YDR367W] and AUR1 [YKL004W]

644. IPC synthase (PI (1-16:1, 2-16:1) ceramide-2 (C24)), EC 2.-.-.-
   ceramide-2 (C24) [Golgi] + 1-phosphatidyl-1D-myo-inositol (1-16:1, 2-16:1) [Golgi membrane] → inositol-P-ceramide B (C24) [Golgi] + diglyceride (1-16:1, 2-16:1) [Golgi membrane]
   Genes: KEI1 [YDR367W] and AUR1 [YKL004W]

645. IPC synthase (PI (1-16:1, 2-16:1) ceramide-2 (C26)), EC 2.-.-.-
   ceramide-2 (C26) [Golgi] + 1-phosphatidyl-1D-myo-inositol (1-16:1, 2-16:1) [Golgi membrane] → inositol-P-ceramide B (C26) [Golgi] + diglyceride (1-16:1, 2-16:1) [Golgi membrane]
   Genes: KEI1 [YDR367W] and AUR1 [YKL004W]

646. IPC synthase (PI (1-16:1, 2-16:1) ceramide-4 (C24)), EC 2.-.-.-
   ceramide-4 (C24) [Golgi] + 1-phosphatidyl-1D-myo-inositol (1-16:1, 2-16:1) [Golgi membrane] → inositol-P-ceramide D (C24) [Golgi] + diglyceride (1-16:1, 2-16:1) [Golgi membrane]
   Genes: KEI1 [YDR367W] and AUR1 [YKL004W]

647. IPC synthase (PI (1-16:1, 2-16:1) ceramide-4 (C26)), EC 2.-.-.-
   ceramide-4 (C26) [Golgi] + 1-phosphatidyl-1D-myo-inositol (1-16:1, 2-16:1) [Golgi membrane] → inositol-P-ceramide D (C26) [Golgi] + diglyceride (1-16:1, 2-16:1) [Golgi membrane]
   Genes: KEI1 [YDR367W] and AUR1 [YKL004W]

648. 1-phosphatidyl-1D-myo-inositol (1-16:1, 2-16:1) transport, ER membrane-vacuolar membrane
   1-phosphatidyl-1D-myo-inositol (1-16:1, 2-16:1) [endoplasmic reticulum membrane] ⇌ 1-phosphatidyl-1D-myo-inositol (1-16:1, 2-16:1) [vacuolar membrane]

649. 1-phosphatidyl-1D-myo-inositol (1-16:1, 2-16:1) transport, ER membrane-cell envelope
   1-phosphatidyl-1D-myo-inositol (1-16:1, 2-16:1) [endoplasmic reticulum membrane] ⇌ 1-phosphatidyl-1D-myo-inositol (1-16:1, 2-16:1) [cell envelope]

650. 1-phosphatidyl-1D-myo-inositol (1-16:1, 2-16:1) transport, ER membrane-nucleus
   1-phosphatidyl-1D-myo-inositol (1-16:1, 2-16:1) [endoplasmic reticulum membrane] ⇌ 1-phosphatidyl-1D-myo-inositol (1-16:1, 2-16:1) [nucleus]

651. 1-phosphatidyl-1D-myo-inositol (1-18:0, 2-16:1) transport, cytoplasm-ER membrane
   1-phosphatidyl-1D-myo-inositol (1-18:0, 2-16:1) [cytoplasm] ⇌ 1-phosphatidyl-1D-myo-inositol (1-18:0, 2-16:1) [endoplasmic reticulum membrane]

652. 1-phosphatidyl-1D-myo-inositol (1-18:0, 2-16:1) transport, ER membrane-Golgi membrane
   1-phosphatidyl-1D-myo-inositol (1-18:0, 2-16:1) [endoplasmic reticulum membrane] ⇌ 1-phosphatidyl-1D-myo-inositol (1-18:0, 2-16:1) [Golgi membrane]

Subsystem: Transport